A KEGG organism pathway
Organism: Chloroflexus aurantiacus Y-400-fl (Prokaryotes > Bacteria > Chloroflexota > Chloroflexus)
The steps and any description are KEGG's general ones. This genome's genes are matched to them by orthology.

Reactions
  L-Glutamate => L-Glutamyl 5-phosphate. ATP + L-Glutamate <=> ADP + L-Glutamyl 5-phosphate (R00239, EC 2.7.2.11). Catalysed by glutamate 5-kinase: Chy400_1667.
  L-Glutamyl 5-phosphate => L-Glutamate 5-semialdehyde. L-Glutamate 5-semialdehyde + Orthophosphate + NADP+ <=> L-Glutamyl 5-phosphate + NADPH + H+ (R03313, EC 1.2.1.41). Catalysed by glutamate-5-semialdehyde dehydrogenase: Chy400_1753.

Name of this pathway: Carbapenem biosynthesis - Chloroflexus aurantiacus Y-400-fl
KEGG pathway chl00332
Class: Metabolism > Biosynthesis of other secondary metabolites
